Lactobacillus reuteri strain MD IIE-43 (Tjmoutinho/Lactobacillus): Amino sugar and nucleotide sugar metabolism
Organism: Limosilactobacillus reuteri
13 reactions and 14 genes.
The model file names no subsystems; reactions are grouped by the subsystem or pathway that their identifiers have in BiGG, VMH, KEGG or MetaCyc, so a group may be only a fragment of its pathway.

reaction | equation | compartment | EC | gene rule | PMID
rxn02975_c: CDP-3,6-dideoxy-D-glucose 2-epimerase | CDPparatose <-> CDPtyvelose | cytosol | 5.1.3.10 | 1598_._283_._peg_._1845 or 1598_._283_._peg_._589 | -
rxn01505_c: N-Acetyl-D-glucosamine 1-phosphate 1,6-phosphomutase | N-Acetyl-D-glucosamine 6-phosphate <-> N-Acetyl-D-glucosamine1-phosphate | cytosol | 5.4.2.3 | 1598_._283_._peg_._1503 or 1598_._283_._peg_._1936 | -
rxn00293_c: UTP:N-acetyl-alpha-D-glucosamine-1-phosphate uridylyltransferase | UTP + N-Acetyl-D-glucosamine1-phosphate <-> PPi + UDP-N-acetylglucosamine | cytosol | 2.7.7.23 | 1598_._283_._peg_._1458 and 1598_._283_._peg_._1458 | -
rxn00292_c: UDP-N-acetyl-D-glucosamine 2-epimerase | H2O + UDP-N-acetylglucosamine -> UDP + N-Acetyl-D-mannosamine | cytosol | 3.2.1.183, 5.1.3.14 | 1598_._283_._peg_._1845 or 1598_._283_._peg_._589 | -
rxn00295_c: UDP-N-acetyl-D-glucosamine 4-epimerase | UDP-N-acetylglucosamine <-> UDP-N-acetyl-D-galactosamine | cytosol | 5.1.3.2, 5.1.3.7 | 1598_._283_._peg_._1107 | -
rxn00297_c: UDP-N-acetyl-D-glucosamine 2-epimerase | UDP-N-acetylglucosamine <-> UDP-N-acetyl-D-mannosamine | cytosol | 5.1.3.14 | 1598_._283_._peg_._1845 or 1598_._283_._peg_._589 | -
rxn00461_c: Phosphoenolpyruvate:UDP-N-acetyl-D-glucosamine 1-carboxyvinyl-transferase | UDP-N-acetylglucosamine + Phosphoenolpyruvate <-> Phosphate + UDP-N-acetylglucosamine enolpyruvate | cytosol | 2.5.1.7 | 1598_._283_._peg_._1449 or 1598_._283_._peg_._716 | -
rxn02285_c: UDP-N-acetylmuramate:NADP+ oxidoreductase | NADP + UDP-MurNAc <-> NADPH + H+ + UDP-N-acetylglucosamine enolpyruvate | cytosol | 1.1.1.158, 1.3.1.98 | 1598_._283_._peg_._650 | -
rxn01074_c: UTP:alpha-D-xylose-1-phosphate uridylyltransferase | UTP + alpha-D-Xylose 1-phosphate <-> PPi + H+ + UDP-xylose | cytosol | 2.7.7.11 | 1598_._283_._peg_._227 | -
rxn03638_c: Acetyl-CoA:D-glucosamine-1-phosphate N-acetyltransferase | Acetyl-CoA + D-Glucosamine1-phosphate -> CoA + H+ + N-Acetyl-D-glucosamine1-phosphate | cytosol | 2.3.1.157 | 1598_._283_._peg_._1458 and 1598_._283_._peg_._1458 | -
rxn01455_c: ATP:D-galacturonate 1-phosphotransferase | ATP + D-Galacturonate <-> ADP + H+ + D-Galacturonate 1-phosphate | cytosol | 2.7.1.44 | 1598_._283_._peg_._1652 | -
rxn01485_c: D-Glucosamine 1-phosphate 1,6-phosphomutase | D-Glucosamine1-phosphate <-> D-Glucosamine phosphate | cytosol | 5.4.2.10 | 1598_._283_._peg_._656 or 1598_._283_._peg_._963 | -
rxn00552_c: D-glucosamine-6-phosphate aminohydrolase (ketol isomerizing) | H2O + D-Glucosamine phosphate -> NH3 + D-fructose-6-phosphate | cytosol | 3.5.99.6 | 1598_._283_._peg_._1265 | -